644 (emmaatlls/git_repository_emma): Aromatic Compound degradation
Organism: an organism or community that the file does not name
9 reactions and 6 genes.
The model file names no subsystems; reactions are grouped by the subsystem or pathway that their identifiers have in BiGG, VMH, KEGG or MetaCyc, so a group may be only a fragment of its pathway.

reaction | equation | compartment | EC | gene rule | PMID
Benzaldehyde dehydrogenase | Benzaldehyde + H2O + Nicotinamide adenine dinucleotide ⇌ Benzoate + 2 H+ + Nicotinamide adenine dinucleotide - reduced | cytosol | 1.2.1.28, 1.2.1.29 | JMCDPC_03779 | -
Benzoate CoA ligase | ATP + Benzoate + Coenzyme A + 4 H+ → AMP + Benzoyl-CoA + Diphosphate | cytosol | 6.2.1.25 | JMCDPC_04445 | -
Benzoylsuccinyl-CoA thiolase | Coenzyme A + 4 H+ + O-Succinylbenzoyl-CoA ⇌ Benzoyl-CoA + Succinyl-CoA | cytosol | - | - | -
Benzylsuccinate CoA-transferase | Benzylsuccinate + Succinyl-CoA ⇌ Benzylsuccinyl-CoA + Succinate | cytosol | 2.8.3.15 | JMCDPC_03596 | -
Succinyl:4-hydroxybenzoate CoA transferase | 4-Hydroxybenzoate + Succinyl-CoA ⇌ 4 hydroxybenoyl CoA + Succinate | cytosol | - | - | -
2-[hydroxy(phenyl)methyl]-succinyl-CoA dehydrogenase | (Hydroxymethylphenyl)succinyl-CoA + Nicotinamide adenine dinucleotide ⇌ H+ + Nicotinamide adenine dinucleotide - reduced + O-Succinylbenzoyl-CoA | cytosol | - | JMCDPC_03267 | -
P-cresol methylhydroxylase / 4-hydroxybenzyl alcohol dehydrogenase(membrane bound, enzyme) | 4-Hydroxy-benzyl alcohol [periplasm] + Menaquinone 8 [cytosol] → 4-Hydroxybenzaldehyde [periplasm] + Menaquinol 8 [cytosol] | several | - | JMCDPC_04431 | -
4-hydroxybenzaldehyde dehydrogenase | 4-Hydroxybenzaldehyde + H2O + Nicotinamide adenine dinucleotide ⇌ 4-Hydroxybenzoate + 2 H+ + Nicotinamide adenine dinucleotide - reduced | cytosol | 1.2.1.28, 1.2.1.64 | JMCDPC_02008 or JMCDPC_03779 | -
4-hydroxybenzoate--coenzyme A ligase | 4-Hydroxybenzoate + ATP + Coenzyme A → 4 hydroxybenoyl CoA + AMP + Diphosphate | cytosol | 6.2.1.27 | JMCDPC_04445 | -

Genes: JMCDPC_04445, JMCDPC_03779, JMCDPC_03596, JMCDPC_03267, JMCDPC_04431, JMCDPC_02008